Path2Models BMID000000141124: Various types of N-glycan biosynthesis
Organism: Geobacter sp. (strain FRC-32)
1 reaction and 2 genes.
The model assigns no subsystems; reactions are grouped by the KEGG pathway of their KEGG reaction, so a group may be only a fragment of its pathway. Arrows are two-way because the pipeline did not curate directions.

reaction | equation | compartment | EC | gene rule | PMID
R05976_c | Dolichyl diphosphate + MNXM9288 <-> Protein asparagine + MNXM9308 | intracellular | 2.4.99.18 | Geob_1424 or Geob_2990 | -